ecModel_batch (SysBioChalmers/workshops): Reactions with no subsystem (part 5 of 20)
Organism: Saccharomyces cerevisiae S288C
4168 reactions and 1104 genes.

reaction | equation | compartment | EC | gene rule | PMID
r_4152No1: Cytochrome c apocytochrome-c-lyase (No1) | pmet_r_4152 [mitochondrion] + 4.1459e-08 prot_P06182 [cytoplasm] => ferroheme b [mitochondrion] + Apocytochrome c [mitochondrion] | several | - | CYC3 | -
arm_r_4152_REV: Cytochrome c apocytochrome-c-lyase (reversible) (arm) | ferroheme b + Apocytochrome c => pmet_r_4152_REV | mitochondrion | - | CYC3 or CYT2 | -
r_4152_REVNo1: Cytochrome c apocytochrome-c-lyase (reversible) (No1) | 4.1459e-08 prot_P06182 [cytoplasm] + pmet_r_4152_REV [mitochondrion] => Cytochrome c [mitochondrion] | several | - | CYC3 | -
arm_r_4152: Cytochrome c apocytochrome-c-lyase (arm) | Cytochrome c => pmet_r_4152 | mitochondrion | - | CYC3 or CYT2 | -
r_4152No2: Cytochrome c apocytochrome-c-lyase (No2) | pmet_r_4152 [mitochondrion] + 4.1459e-08 prot_Q00873 [cytoplasm] => ferroheme b [mitochondrion] + Apocytochrome c [mitochondrion] | several | - | CYT2 | -
r_4152_REVNo2: Cytochrome c apocytochrome-c-lyase (reversible) (No2) | 4.1459e-08 prot_Q00873 [cytoplasm] + pmet_r_4152_REV [mitochondrion] => Cytochrome c [mitochondrion] | several | - | CYT2 | -
draw_prot_P06197 | 24.8234 prot_pool => prot_P06197 | cytoplasm | - | PIS1 | -
draw_prot_P06208 | 68.4082 prot_pool => prot_P06208 | cytoplasm | - | LEU4 | -
draw_prot_P06633 | 23.8329 prot_pool => prot_P06633 | cytoplasm | - | HIS3 | -
draw_prot_P06700 | 63.2613 prot_pool => prot_P06700 | cytoplasm | - | SIR2 | -
draw_prot_P06738 | 103.274 prot_pool => prot_P06738 | cytoplasm | - | GPH1 | -
draw_prot_P06773 | 35.6457 prot_pool => prot_P06773 | cytoplasm | - | DCD1 | -
draw_prot_P06776 | 60.9991 prot_pool => prot_P06776 | cytoplasm | - | PDE2 | -
draw_prot_P06785 | 35.0469 prot_pool => prot_P06785 | cytoplasm | - | CDC21 | -
draw_prot_P07143 | 34.0542 prot_pool => prot_P07143 | cytoplasm | - | CYT1 | -
draw_prot_P07149 | 228.689 prot_pool => prot_P07149 | cytoplasm | - | FAS1 | -
draw_prot_P07170 | 24.2546 prot_pool => prot_P07170 | cytoplasm | - | ADK1 | -
draw_prot_P07172 | 42.6456 prot_pool => prot_P07172 | cytoplasm | - | HIS5 | -
draw_prot_P07236 | 54.0914 prot_pool => prot_P07236 | cytoplasm | - | MST1 | -
draw_prot_P07244 | 86.0672 prot_pool => prot_P07244 | cytoplasm | - | ADE57 | -
draw_prot_P07245 | 102.204 prot_pool => prot_P07245 | cytoplasm | - | ADE3 | -
draw_prot_P07246 | 40.369 prot_pool => prot_P07246 | cytoplasm | - | ADH3 | -
draw_prot_P07250 | 40.3526 prot_pool => prot_P07250 | cytoplasm | - | ARG82 | -
draw_prot_P07251 | 58.6075 prot_pool => prot_P07251 | cytoplasm | - | ATP1 | -
draw_prot_P07255 | 6.9631 prot_pool => prot_P07255 | cytoplasm | - | COX9 | -
draw_prot_P07256 | 50.2272 prot_pool => prot_P07256 | cytoplasm | - | COR1 | -
draw_prot_P07257 | 40.4776 prot_pool => prot_P07257 | cytoplasm | - | QCR2 | -
draw_prot_P07258 | 45.361 prot_pool => prot_P07258 | cytoplasm | - | CPA1 | -
draw_prot_P07259 | 245.038 prot_pool => prot_P07259 | cytoplasm | - | URA2 | -
draw_prot_P07262 | 49.5693 prot_pool => prot_P07262 | cytoplasm | - | GDH1 | -
draw_prot_P07263 | 59.9519 prot_pool => prot_P07263 | cytoplasm | - | HTS1 | -
draw_prot_P07264 | 85.7936 prot_pool => prot_P07264 | cytoplasm | - | LEU1 | -
draw_prot_P07275 | 64.4344 prot_pool => prot_P07275 | cytoplasm | - | PUT2 | -
draw_prot_P07277 | 48.459 prot_pool => prot_P07277 | cytoplasm | - | ERG12 | -
draw_prot_P07283 | 29.0625 prot_pool => prot_P07283 | cytoplasm | - | SEC53 | -
draw_prot_P07284 | 53.3088 prot_pool => prot_P07284 | cytoplasm | - | SES1 | -
draw_prot_P07285 | 41.374 prot_pool => prot_P07285 | cytoplasm | - | TRP4 | -
draw_prot_P07286 | 50.3676 prot_pool => prot_P07286 | cytoplasm | - | ALG7 | -
r_4170No1: UDP-N-acetyl-D-glucosamine:dolichyl-phosphate N-acetyl-D-glucosamine phosphotransferase (No1) | dolichyl phosphate [endoplasmic reticulum] + UDP-N-acetyl-alpha-D-glucosamine [endoplasmic reticulum] + 0.00061275 prot_P07286 [cytoplasm] => N-Acetyl-D-glucosaminyldiphosphodolichol [endoplasmic reticulum] + UMP [endoplasmic reticulum] | several | - | ALG7 | -
r_4159No1: UDP-N-acetylglucosamine transferase subunit ALG14 (Asparagine-linked glycosylation protein 14) (No1) | UDP-N-acetyl-alpha-D-glucosamine [endoplasmic reticulum] + N-Acetyl-D-glucosaminyldiphosphodolichol [endoplasmic reticulum] + 0.00084175 prot_P38242 [cytoplasm] + 0.00084175 prot_P53178 [cytoplasm] => H+ [endoplasmic reticulum] + UDP [endoplasmic reticulum] + N,N'-Chitobiosyldiphosphodolichol [endoplasmic reticulum] | several | - | ALG14 and ALG13 | -
r_4159_REVNo1: UDP-N-acetylglucosamine transferase subunit ALG14 (Asparagine-linked glycosylation protein 14) (reversible) (No1) | H+ [endoplasmic reticulum] + UDP [endoplasmic reticulum] + N,N'-Chitobiosyldiphosphodolichol [endoplasmic reticulum] + 0.00018519 prot_P38242 [cytoplasm] + 0.00018519 prot_P53178 [cytoplasm] => UDP-N-acetyl-alpha-D-glucosamine [endoplasmic reticulum] + N-Acetyl-D-glucosaminyldiphosphodolichol [endoplasmic reticulum] | several | - | ALG14 and ALG13 | -
r_4339: UDP-N-acetylglucosamine transporter YEA4 | UDP-N-acetyl-alpha-D-glucosamine [endoplasmic reticulum] => UDP-N-acetyl-alpha-D-glucosamine [Golgi] | several | - | YEA4 | -
r_4339_REV: UDP-N-acetylglucosamine transporter YEA4 (reversible) | UDP-N-acetyl-alpha-D-glucosamine [Golgi] => UDP-N-acetyl-alpha-D-glucosamine [endoplasmic reticulum] | several | - | YEA4 | -
r_4234No1: Phosphatidylinositol N-acetylglucosaminyltransferase subunit GPI19 (GPI-GlcNAc transferase complex subunit GPI19) (GPI-GnT subunit GPI19) (EC 2.4.1.198) (No1) | UDP-N-acetyl-alpha-D-glucosamine [endoplasmic reticulum] + 1-phosphatidyl-1D-myo-inositol [endoplasmic reticulum] + 0.00084175 prot_P32363 [cytoplasm] + 0.00084175 prot_P46961 [cytoplasm] + 0.00084175 prot_P53306 [cytoplasm] + 0.00084175 prot_P53961 [cytoplasm] + 0.00084175 prot_P62651 [cytoplasm] + 0.00084175 prot_Q04082 [cytoplasm] => H+ [endoplasmic reticulum] + UDP [endoplasmic reticulum] + G00143 [endoplasmic reticulum] | several | - | GPI19 and GPI1 and GPI15 and GPI2 and SPT14 and ERI1 | -
r_4234_REVNo1: Phosphatidylinositol N-acetylglucosaminyltransferase subunit GPI19 (GPI-GlcNAc transferase complex subunit GPI19) (GPI-GnT subunit GPI19) (EC 2.4.1.198) (reversible) (No1) | H+ [endoplasmic reticulum] + UDP [endoplasmic reticulum] + G00143 [endoplasmic reticulum] + 0.00018519 prot_P32363 [cytoplasm] + 0.00018519 prot_P46961 [cytoplasm] + 0.00018519 prot_P53306 [cytoplasm] + 0.00018519 prot_P53961 [cytoplasm] + 0.00018519 prot_P62651 [cytoplasm] + 0.00018519 prot_Q04082 [cytoplasm] => UDP-N-acetyl-alpha-D-glucosamine [endoplasmic reticulum] + 1-phosphatidyl-1D-myo-inositol [endoplasmic reticulum] | several | - | GPI19 and GPI1 and GPI15 and GPI2 and SPT14 and ERI1 | -
r_4170_REVNo1: UDP-N-acetyl-D-glucosamine:dolichyl-phosphate N-acetyl-D-glucosamine phosphotransferase (reversible) (No1) | N-Acetyl-D-glucosaminyldiphosphodolichol [endoplasmic reticulum] + UMP [endoplasmic reticulum] + 0.00061275 prot_P07286 [cytoplasm] => dolichyl phosphate [endoplasmic reticulum] + UDP-N-acetyl-alpha-D-glucosamine [endoplasmic reticulum] | several | - | ALG7 | -
r_1748_REV: dolichol phosphate transport (reversible) | dolichyl phosphate [endoplasmic reticulum] => dolichyl phosphate [cytoplasm] | several | - | - | -
r_1748: dolichol phosphate transport | dolichyl phosphate [cytoplasm] => dolichyl phosphate [endoplasmic reticulum] | several | - | - | -
r_4328No1: UDPglucose:dolichyl-phosphate beta-D-glucosyltransferase (No1) | dolichyl phosphate [endoplasmic reticulum] + UDP-D-glucose [endoplasmic reticulum] + 0.00095785 prot_P40350 [cytoplasm] => UDP [endoplasmic reticulum] + Dolichyl beta-D-glucosyl phosphate [endoplasmic reticulum] | several | - | ALG5 | -
r_4253No1: dolichyl beta-D-glucosyl phosphate:D-Glc-alpha-(1->3)-D-Glc-alpha-(1->3)-D-Man-alpha-(1->2)-D-Man-alpha-(1->2)-D-Man-alpha-(1->3)-[D-Man-alpha-(1->2)-D-Man-alpha-(1->3)-[D-Man-alpha-(1->2)-D-Man-alpha-(1->6)]-D-Man-alpha-(1->6)]-D-Man-beta-(1->4)-D-GlcNAc-beta-(1->4)-D-GlcNAc-diphosphodolichol alpha-1,2-glucosyltransferase (No1) | Dolichyl beta-D-glucosyl phosphate [endoplasmic reticulum] + G10599 [endoplasmic reticulum] + 3.9179e-06 prot_P50076 [cytoplasm] => dolichyl phosphate [endoplasmic reticulum] + H+ [endoplasmic reticulum] + G00008 [endoplasmic reticulum] | several | - | DIE2 | -
r_4250_REVNo1: Dolichyl-diphosphate phosphohydrolase (reversible) (No1) | dolichyl phosphate [endoplasmic reticulum] + phosphate [endoplasmic reticulum] + 7.2527e-08 prot_P53223 [cytoplasm] => H2O [endoplasmic reticulum] + Dolichyl diphosphate [endoplasmic reticulum] | several | - | CAX4 | -
r_4250No1: Dolichyl-diphosphate phosphohydrolase (No1) | H2O [endoplasmic reticulum] + Dolichyl diphosphate [endoplasmic reticulum] + 7.2527e-08 prot_P53223 [cytoplasm] => dolichyl phosphate [endoplasmic reticulum] + phosphate [endoplasmic reticulum] | several | - | CAX4 | -
r_4253_REVNo1: dolichyl beta-D-glucosyl phosphate:D-Glc-alpha-(1->3)-D-Glc-alpha-(1->3)-D-Man-alpha-(1->2)-D-Man-alpha-(1->2)-D-Man-alpha-(1->3)-[D-Man-alpha-(1->2)-D-Man-alpha-(1->3)-[D-Man-alpha-(1->2)-D-Man-alpha-(1->6)]-D-Man-alpha-(1->6)]-D-Man-beta-(1->4)-D-GlcNAc-beta-(1->4)-D-GlcNAc-diphosphodolichol alpha-1,2-glucosyltransferase (reversible) (No1) | dolichyl phosphate [endoplasmic reticulum] + H+ [endoplasmic reticulum] + G00008 [endoplasmic reticulum] + 3.9179e-06 prot_P50076 [cytoplasm] => Dolichyl beta-D-glucosyl phosphate [endoplasmic reticulum] + G10599 [endoplasmic reticulum] | several | - | DIE2 | -
r_4320No1: dolichyl beta-D-glucosyl phosphate:D-Man-alpha-(1->2)-D-Man-alpha-(1->2)-D-Man-alpha-(1->3)-[D-Man-alpha-(1->2)-D-Man-alpha-(1->3)-[D-Man-alpha-(1->2)-D-Man-alpha-(1->6)]-D-Man-alpha-(1->6)]-D-Man-beta-(1->4)-D-GlcNAc-beta-(1->4)-D-GlcNAc-diphosphodolichol alpha-1,3-glucosyltransferase (No1) | Dolichyl beta-D-glucosyl phosphate [endoplasmic reticulum] + G00007 [endoplasmic reticulum] + 3.9179e-06 prot_Q12001 [cytoplasm] => dolichyl phosphate [endoplasmic reticulum] + H+ [endoplasmic reticulum] + G10598 [endoplasmic reticulum] | several | - | ALG6 | -
r_4313_REVNo1: Alpha-1,2-mannosyltransferase ALG9 (EC 2.4.1.259) (EC 2.4.1.261) (Asparagine-linked glycosylation protein 9) (Dol-P-Man:Man(6)GlcNAc(2)-PP-Dol alpha-1,2-mannosyltransferase) (Dol-P-Man:Man(8)GlcNAc(2)-PP-Dol alpha-1,2-mannosyltransferase) (reversible) (No1) | dolichyl phosphate [endoplasmic reticulum] + H+ [endoplasmic reticulum] + G10596 [endoplasmic reticulum] + 3.9179e-06 prot_P53868 [cytoplasm] => dolichyl D-mannosyl phosphate [endoplasmic reticulum] + G10595 [endoplasmic reticulum] | several | - | ALG9 | -
r_4313No1: Alpha-1,2-mannosyltransferase ALG9 (EC 2.4.1.259) (EC 2.4.1.261) (Asparagine-linked glycosylation protein 9) (Dol-P-Man:Man(6)GlcNAc(2)-PP-Dol alpha-1,2-mannosyltransferase) (Dol-P-Man:Man(8)GlcNAc(2)-PP-Dol alpha-1,2-mannosyltransferase) (No1) | dolichyl D-mannosyl phosphate [endoplasmic reticulum] + G10595 [endoplasmic reticulum] + 3.9179e-06 prot_P53868 [cytoplasm] => dolichyl phosphate [endoplasmic reticulum] + H+ [endoplasmic reticulum] + G10596 [endoplasmic reticulum] | several | - | ALG9 | -
r_4314_REVNo1: Alpha-1,2-mannosyltransferase ALG9 (EC 2.4.1.259) (EC 2.4.1.261) (Asparagine-linked glycosylation protein 9) (Dol-P-Man:Man(6)GlcNAc(2)-PP-Dol alpha-1,2-mannosyltransferase) (Dol-P-Man:Man(8)GlcNAc(2)-PP-Dol alpha-1,2-mannosyltransferase) (reversible) (No1) | dolichyl phosphate [endoplasmic reticulum] + G00007 [endoplasmic reticulum] + 3.9179e-06 prot_P53868 [cytoplasm] => dolichyl D-mannosyl phosphate [endoplasmic reticulum] + G10597 [endoplasmic reticulum] | several | - | ALG9 | -
r_4314No1: Alpha-1,2-mannosyltransferase ALG9 (EC 2.4.1.259) (EC 2.4.1.261) (Asparagine-linked glycosylation protein 9) (Dol-P-Man:Man(6)GlcNAc(2)-PP-Dol alpha-1,2-mannosyltransferase) (Dol-P-Man:Man(8)GlcNAc(2)-PP-Dol alpha-1,2-mannosyltransferase) (No1) | dolichyl D-mannosyl phosphate [endoplasmic reticulum] + G10597 [endoplasmic reticulum] + 3.9179e-06 prot_P53868 [cytoplasm] => dolichyl phosphate [endoplasmic reticulum] + G00007 [endoplasmic reticulum] | several | - | ALG9 | -
r_4316_REVNo1: Dol-P-Man:Man(7)GlcNAc(2)-PP-Dol alpha-1,6-mannosyltransferase (EC 2.4.1.260) (Asparagine-linked glycosylation protein 12) (Dolichyl-P-Man:Man(7)GlcNAc(2)-PP-dolichyl-alpha-1,6-mannosyltransferase) (Extracellular mutant protein 39) (Mannosyltransferase ALG12) (reversible) (No1) | dolichyl phosphate [endoplasmic reticulum] + G10597 [endoplasmic reticulum] + 3.9179e-06 prot_P53730 [cytoplasm] => dolichyl D-mannosyl phosphate [endoplasmic reticulum] + G10596 [endoplasmic reticulum] | several | - | ALG12 | -
r_4316No1: Dol-P-Man:Man(7)GlcNAc(2)-PP-Dol alpha-1,6-mannosyltransferase (EC 2.4.1.260) (Asparagine-linked glycosylation protein 12) (Dolichyl-P-Man:Man(7)GlcNAc(2)-PP-dolichyl-alpha-1,6-mannosyltransferase) (Extracellular mutant protein 39) (Mannosyltransferase ALG12) (No1) | dolichyl D-mannosyl phosphate [endoplasmic reticulum] + G10596 [endoplasmic reticulum] + 3.9179e-06 prot_P53730 [cytoplasm] => dolichyl phosphate [endoplasmic reticulum] + G10597 [endoplasmic reticulum] | several | - | ALG12 | -
r_4320_REVNo1: dolichyl beta-D-glucosyl phosphate:D-Man-alpha-(1->2)-D-Man-alpha-(1->2)-D-Man-alpha-(1->3)-[D-Man-alpha-(1->2)-D-Man-alpha-(1->3)-[D-Man-alpha-(1->2)-D-Man-alpha-(1->6)]-D-Man-alpha-(1->6)]-D-Man-beta-(1->4)-D-GlcNAc-beta-(1->4)-D-GlcNAc-diphosphodolichol alpha-1,3-glucosyltransferase (reversible) (No1) | dolichyl phosphate [endoplasmic reticulum] + H+ [endoplasmic reticulum] + G10598 [endoplasmic reticulum] + 3.9179e-06 prot_Q12001 [cytoplasm] => Dolichyl beta-D-glucosyl phosphate [endoplasmic reticulum] + G00007 [endoplasmic reticulum] | several | - | ALG6 | -
r_4321No1: dolichyl beta-D-glucosyl phosphate:D-Glc-alpha-(1->3)-D-Man-alpha-(1->2)-D-Man-alpha-(1->2)-D-Man-alpha-(1->3)-[D-Man-alpha-(1->2)-D-Man-alpha-(1->3)-[D-Man-alpha-(1->2)-D-Man-alpha-(1->6)]-D-Man-alpha-(1->6)]-D-Man-beta-(1->4)-D-GlcNAc-beta-(1->4)-D-GlcNAc-diphosphodolichol alpha-1,3-glucosyltransferase (No1) | Dolichyl beta-D-glucosyl phosphate [endoplasmic reticulum] + G10598 [endoplasmic reticulum] + 3.9179e-06 prot_P40351 [cytoplasm] => dolichyl phosphate [endoplasmic reticulum] + H+ [endoplasmic reticulum] + G10599 [endoplasmic reticulum] | several | - | ALG8 | -
r_4321_REVNo1: dolichyl beta-D-glucosyl phosphate:D-Glc-alpha-(1->3)-D-Man-alpha-(1->2)-D-Man-alpha-(1->2)-D-Man-alpha-(1->3)-[D-Man-alpha-(1->2)-D-Man-alpha-(1->3)-[D-Man-alpha-(1->2)-D-Man-alpha-(1->6)]-D-Man-alpha-(1->6)]-D-Man-beta-(1->4)-D-GlcNAc-beta-(1->4)-D-GlcNAc-diphosphodolichol alpha-1,3-glucosyltransferase (reversible) (No1) | dolichyl phosphate [endoplasmic reticulum] + H+ [endoplasmic reticulum] + G10599 [endoplasmic reticulum] + 3.9179e-06 prot_P40351 [cytoplasm] => Dolichyl beta-D-glucosyl phosphate [endoplasmic reticulum] + G10598 [endoplasmic reticulum] | several | - | ALG8 | -
r_4328_REVNo1: UDPglucose:dolichyl-phosphate beta-D-glucosyltransferase (reversible) (No1) | UDP [endoplasmic reticulum] + Dolichyl beta-D-glucosyl phosphate [endoplasmic reticulum] + 0.00018519 prot_P40350 [cytoplasm] => dolichyl phosphate [endoplasmic reticulum] + UDP-D-glucose [endoplasmic reticulum] | several | - | ALG5 | -
r_4322_REVNo1: GPI mannosyltransferase 4 (EC 2.4.1.-) (GPI mannosyltransferase IV) (GPI-MT-IV) (reversible) (No1) | dolichyl phosphate [endoplasmic reticulum] + H+ [endoplasmic reticulum] + G00140 [endoplasmic reticulum] + 3.9179e-06 prot_Q04174 [cytoplasm] => dolichyl D-mannosyl phosphate [endoplasmic reticulum] + G00149 [endoplasmic reticulum] | several | - | SMP3 | -
r_4322No1: GPI mannosyltransferase 4 (EC 2.4.1.-) (GPI mannosyltransferase IV) (GPI-MT-IV) (No1) | dolichyl D-mannosyl phosphate [endoplasmic reticulum] + G00149 [endoplasmic reticulum] + 3.9179e-06 prot_Q04174 [cytoplasm] => dolichyl phosphate [endoplasmic reticulum] + H+ [endoplasmic reticulum] + G00140 [endoplasmic reticulum] | several | - | SMP3 | -
r_4240_REVNo1: Dolichyl-diphosphooligosaccharide--protein glycosyltransferase subunit STT3 (Oligosaccharyl transferase subunit STT3) (EC 2.4.99.18) (reversible) (No1) | H+ [endoplasmic reticulum] + Dolichyl diphosphate [endoplasmic reticulum] + G00009 [endoplasmic reticulum] + 0.024172 prot_P39007 [cytoplasm] => Protein asparagine [endoplasmic reticulum] + G00008 [endoplasmic reticulum] | several | - | STT3 | -
r_4240No1: Dolichyl-diphosphooligosaccharide--protein glycosyltransferase subunit STT3 (Oligosaccharyl transferase subunit STT3) (EC 2.4.99.18) (No1) | Protein asparagine [endoplasmic reticulum] + G00008 [endoplasmic reticulum] + 0.024172 prot_P39007 [cytoplasm] => H+ [endoplasmic reticulum] + Dolichyl diphosphate [endoplasmic reticulum] + G00009 [endoplasmic reticulum] | several | - | STT3 | -
r_4241No1: Mannosyl-oligosaccharide glucosidase (EC 3.2.1.106) (Processing A-glucosidase I) (Glucosidase I) (No1) | H2O [endoplasmic reticulum] + G00009 [endoplasmic reticulum] + 1.8218e-08 prot_P53008 [cytoplasm] => G00171 [endoplasmic reticulum] + D-glucose [endoplasmic reticulum] | several | - | CWH41 | -
r_4165No1: Glucosidase 2 subunit alpha (EC 3.2.1.84) (Alpha-glucosidase II subunit alpha) (Glucosidase II subunit alpha) (Reversal of TOR2 lethality protein 2) (No1) | H2O [endoplasmic reticulum] + G00171 [endoplasmic reticulum] + 2.0024e-06 prot_P38138 [cytoplasm] => D-glucose [endoplasmic reticulum] + G00010 [endoplasmic reticulum] | several | - | ROT2 | -
r_4165_REVNo1: Glucosidase 2 subunit alpha (EC 3.2.1.84) (Alpha-glucosidase II subunit alpha) (Glucosidase II subunit alpha) (Reversal of TOR2 lethality protein 2) (reversible) (No1) | D-glucose [endoplasmic reticulum] + G00010 [endoplasmic reticulum] + 2.0024e-06 prot_P38138 [cytoplasm] => H2O [endoplasmic reticulum] + G00171 [endoplasmic reticulum] | several | - | ROT2 | -
r_4241_REVNo1: Mannosyl-oligosaccharide glucosidase (EC 3.2.1.106) (Processing A-glucosidase I) (Glucosidase I) (reversible) (No1) | G00171 [endoplasmic reticulum] + D-glucose [endoplasmic reticulum] + 1.8218e-08 prot_P53008 [cytoplasm] => H2O [endoplasmic reticulum] + G00009 [endoplasmic reticulum] | several | - | CWH41 | -
r_4166_REVNo1: Glucosidase 2 subunit alpha (EC 3.2.1.84) (Alpha-glucosidase II subunit alpha) (Glucosidase II subunit alpha) (Reversal of TOR2 lethality protein 2) (reversible) (No1) | D-glucose [endoplasmic reticulum] + G00011 [endoplasmic reticulum] + 2.0024e-06 prot_P38138 [cytoplasm] => H2O [endoplasmic reticulum] + G00010 [endoplasmic reticulum] | several | - | ROT2 | -
r_4166No1: Glucosidase 2 subunit alpha (EC 3.2.1.84) (Alpha-glucosidase II subunit alpha) (Glucosidase II subunit alpha) (Reversal of TOR2 lethality protein 2) (No1) | H2O [endoplasmic reticulum] + G00010 [endoplasmic reticulum] + 2.0024e-06 prot_P38138 [cytoplasm] => D-glucose [endoplasmic reticulum] + G00011 [endoplasmic reticulum] | several | - | ROT2 | -
arm_r_4271: Endoplasmic reticulum mannosyl-oligosaccharide 1,2-alpha-mannosidase (EC 3.2.1.113) (ER alpha-1,2-mannosidase) (Man(9)-alpha-mannosidase) (arm) | 4 H2O + G00011 => pmet_r_4271 | endoplasmic reticulum | - | MNS1 or MNL2 | -
r_4271No1: Endoplasmic reticulum mannosyl-oligosaccharide 1,2-alpha-mannosidase (EC 3.2.1.113) (ER alpha-1,2-mannosidase) (Man(9)-alpha-mannosidase) (No1) | pmet_r_4271 [endoplasmic reticulum] + 3.2641e-05 prot_P32906 [cytoplasm] => G00012 [endoplasmic reticulum] + 4 D-mannose [endoplasmic reticulum] | several | - | MNS1 | -
arm_r_4271_REV: Endoplasmic reticulum mannosyl-oligosaccharide 1,2-alpha-mannosidase (EC 3.2.1.113) (ER alpha-1,2-mannosidase) (Man(9)-alpha-mannosidase) (reversible) (arm) | G00012 + 4 D-mannose => pmet_r_4271_REV | endoplasmic reticulum | - | MNS1 or MNL2 | -
r_4271_REVNo1: Endoplasmic reticulum mannosyl-oligosaccharide 1,2-alpha-mannosidase (EC 3.2.1.113) (ER alpha-1,2-mannosidase) (Man(9)-alpha-mannosidase) (reversible) (No1) | 3.2641e-05 prot_P32906 [cytoplasm] + pmet_r_4271_REV [endoplasmic reticulum] => 4 H2O [endoplasmic reticulum] + G00011 [endoplasmic reticulum] | several | - | MNS1 | -
arm_r_4272: alpha 1,2-mannosyloligosaccharide alpha-D-mannohydrolase (arm) | H2O + G00011 => pmet_r_4272 | endoplasmic reticulum | - | MNS1 or MNL2 | -
r_4272No1: alpha 1,2-mannosyloligosaccharide alpha-D-mannohydrolase (No1) | 3.2641e-05 prot_P32906 [cytoplasm] + pmet_r_4272 [endoplasmic reticulum] => G10694 [endoplasmic reticulum] + D-mannose [endoplasmic reticulum] | several | - | MNS1 | -
r_4242No1: Initiation-specific alpha-1,6-mannosyltransferase (EC 2.4.1.232) (Outer chain elongation protein 1) (No1) | GDP-alpha-D-mannose [endoplasmic reticulum] + G10694 [endoplasmic reticulum] + 3.9179e-06 prot_P31755 [cytoplasm] => H+ [endoplasmic reticulum] + GDP [endoplasmic reticulum] + G01813 [endoplasmic reticulum] | several | - | OCH1 | -
r_4242_REVNo1: Initiation-specific alpha-1,6-mannosyltransferase (EC 2.4.1.232) (Outer chain elongation protein 1) (reversible) (No1) | H+ [endoplasmic reticulum] + GDP [endoplasmic reticulum] + G01813 [endoplasmic reticulum] + 0.0001634 prot_P31755 [cytoplasm] => GDP-alpha-D-mannose [endoplasmic reticulum] + G10694 [endoplasmic reticulum] | several | - | OCH1 | -
r_4243No1: Alpha-1,3/1,6-mannosyltransferase ALG2 (EC 2.4.1.132) (EC 2.4.1.257) (Asparagine-linked glycosylation protein 2) (GDP-Man:Man(1)GlcNAc(2)-PP-Dol alpha-1,3-mannosyltransferase) (GDP-Man:Man(1)GlcNAc(2)-PP-dolichol mannosyltransferase) (GDP-Man:Man(2)GlcNAc(2)-PP-Dol alpha-1,6-mannosyltransferase) (No1) | GDP-alpha-D-mannose [endoplasmic reticulum] + G00003 [endoplasmic reticulum] + 3.9179e-06 prot_P43636 [cytoplasm] => H+ [endoplasmic reticulum] + GDP [endoplasmic reticulum] + G00004 [endoplasmic reticulum] | several | - | ALG2 | -
r_4244No1: GDP-D-mannose:D-Man-alpha-(1->3)-D-Man-beta-(1->4)-D-GlcNAc-beta-(1->4)-D-GlcNAc-diphosphodolichol alpha-6-mannosyltransferase (No1) | GDP-alpha-D-mannose [endoplasmic reticulum] + G00004 [endoplasmic reticulum] + 3.9179e-06 prot_P43636 [cytoplasm] => H+ [endoplasmic reticulum] + GDP [endoplasmic reticulum] + G00005 [endoplasmic reticulum] | several | - | ALG2 | -
r_4310No1: GDP-mannose:glycolipid 1,2-alpha-D-mannosyltransferase (No1) | 2 GDP-alpha-D-mannose [endoplasmic reticulum] + G00005 [endoplasmic reticulum] + 3.9179e-06 prot_P53954 [cytoplasm] => 2 H+ [endoplasmic reticulum] + 2 GDP [endoplasmic reticulum] + G10526 [endoplasmic reticulum] | several | - | ALG11 | -
r_4311No1: GDP-mannose:glycolipid 1,2-alpha-D-mannosyltransferase (No1) | 2 GDP-alpha-D-mannose [endoplasmic reticulum] + G10526 [endoplasmic reticulum] + 3.9179e-06 prot_P53954 [cytoplasm] => 2 H+ [endoplasmic reticulum] + 2 GDP [endoplasmic reticulum] + G00006 [endoplasmic reticulum] | several | - | ALG11 | -
r_4311_REVNo1: GDP-mannose:glycolipid 1,2-alpha-D-mannosyltransferase (reversible) (No1) | 2 H+ [endoplasmic reticulum] + 2 GDP [endoplasmic reticulum] + G00006 [endoplasmic reticulum] + 0.0003268 prot_P53954 [cytoplasm] => 2 GDP-alpha-D-mannose [endoplasmic reticulum] + G10526 [endoplasmic reticulum] | several | - | ALG11 | -
r_4310_REVNo1: GDP-mannose:glycolipid 1,2-alpha-D-mannosyltransferase (reversible) (No1) | 2 H+ [endoplasmic reticulum] + 2 GDP [endoplasmic reticulum] + G10526 [endoplasmic reticulum] + 0.0003268 prot_P53954 [cytoplasm] => 2 GDP-alpha-D-mannose [endoplasmic reticulum] + G00005 [endoplasmic reticulum] | several | - | ALG11 | -
r_4244_REVNo1: GDP-D-mannose:D-Man-alpha-(1->3)-D-Man-beta-(1->4)-D-GlcNAc-beta-(1->4)-D-GlcNAc-diphosphodolichol alpha-6-mannosyltransferase (reversible) (No1) | H+ [endoplasmic reticulum] + GDP [endoplasmic reticulum] + G00005 [endoplasmic reticulum] + 0.0001634 prot_P43636 [cytoplasm] => GDP-alpha-D-mannose [endoplasmic reticulum] + G00004 [endoplasmic reticulum] | several | - | ALG2 | -
r_4243_REVNo1: Alpha-1,3/1,6-mannosyltransferase ALG2 (EC 2.4.1.132) (EC 2.4.1.257) (Asparagine-linked glycosylation protein 2) (GDP-Man:Man(1)GlcNAc(2)-PP-Dol alpha-1,3-mannosyltransferase) (GDP-Man:Man(1)GlcNAc(2)-PP-dolichol mannosyltransferase) (GDP-Man:Man(2)GlcNAc(2)-PP-Dol alpha-1,6-mannosyltransferase) (reversible) (No1) | H+ [endoplasmic reticulum] + GDP [endoplasmic reticulum] + G00004 [endoplasmic reticulum] + 0.0001634 prot_P43636 [cytoplasm] => GDP-alpha-D-mannose [endoplasmic reticulum] + G00003 [endoplasmic reticulum] | several | - | ALG2 | -
arm_r_4272_REV: alpha 1,2-mannosyloligosaccharide alpha-D-mannohydrolase (reversible) (arm) | G10694 + D-mannose => pmet_r_4272_REV | endoplasmic reticulum | - | MNS1 or MNL2 | -
r_4272_REVNo1: alpha 1,2-mannosyloligosaccharide alpha-D-mannohydrolase (reversible) (No1) | 3.2641e-05 prot_P32906 [cytoplasm] + pmet_r_4272_REV [endoplasmic reticulum] => H2O [endoplasmic reticulum] + G00011 [endoplasmic reticulum] | several | - | MNS1 | -
r_4272_REVNo2: alpha 1,2-mannosyloligosaccharide alpha-D-mannohydrolase (reversible) (No2) | 8.0985e-08 prot_Q12205 [cytoplasm] + pmet_r_4272_REV [endoplasmic reticulum] => H2O [endoplasmic reticulum] + G00011 [endoplasmic reticulum] | several | - | MNL2 | -
r_4272No2: alpha 1,2-mannosyloligosaccharide alpha-D-mannohydrolase (No2) | 8.0985e-08 prot_Q12205 [cytoplasm] + pmet_r_4272 [endoplasmic reticulum] => G10694 [endoplasmic reticulum] + D-mannose [endoplasmic reticulum] | several | - | MNL2 | -
r_4271_REVNo2: Endoplasmic reticulum mannosyl-oligosaccharide 1,2-alpha-mannosidase (EC 3.2.1.113) (ER alpha-1,2-mannosidase) (Man(9)-alpha-mannosidase) (reversible) (No2) | 8.0985e-08 prot_Q12205 [cytoplasm] + pmet_r_4271_REV [endoplasmic reticulum] => 4 H2O [endoplasmic reticulum] + G00011 [endoplasmic reticulum] | several | - | MNL2 | -
r_4271No2: Endoplasmic reticulum mannosyl-oligosaccharide 1,2-alpha-mannosidase (EC 3.2.1.113) (ER alpha-1,2-mannosidase) (Man(9)-alpha-mannosidase) (No2) | pmet_r_4271 [endoplasmic reticulum] + 8.0985e-08 prot_Q12205 [cytoplasm] => G00012 [endoplasmic reticulum] + 4 D-mannose [endoplasmic reticulum] | several | - | MNL2 | -
draw_prot_P07342 | 74.9361 prot_pool => prot_P07342 | cytoplasm | - | ILV2 | -
draw_prot_P07347 | 27.6029 prot_pool => prot_P07347 | cytoplasm | - | ARD1 | -
draw_prot_P07702 | 155.344 prot_pool => prot_P07702 | cytoplasm | - | LYS2 | -
draw_prot_P07806 | 125.768 prot_pool => prot_P07806 | cytoplasm | - | VAS1 | -
draw_prot_P07807 | 24.2608 prot_pool => prot_P07807 | cytoplasm | - | DFR1 | -
draw_prot_P07991 | 46.0856 prot_pool => prot_P07991 | cytoplasm | - | CAR2 | -
draw_prot_P08004 | 129.869 prot_pool => prot_P08004 | cytoplasm | - | CHS1 | -
draw_prot_P08019 | 61.4623 prot_pool => prot_P08019 | cytoplasm | - | SGA1 | -
draw_prot_P08067 | 23.3648 prot_pool => prot_P08067 | cytoplasm | - | RIP1 | -
draw_prot_P08417 | 53.1512 prot_pool => prot_P08417 | cytoplasm | - | FUM1 | -
draw_prot_P08425 | 54.8283 prot_pool => prot_P08425 | cytoplasm | - | MSF1 | -
draw_prot_P08431 | 42.3847 prot_pool => prot_P08431 | cytoplasm | - | GAL7 | -
draw_prot_P08432 | 52.2847 prot_pool => prot_P08432 | cytoplasm | - | SPE1 | -
draw_prot_P08456 | 30.8043 prot_pool => prot_P08456 | cytoplasm | - | CHO1 | -
draw_prot_P08465 | 53.659 prot_pool => prot_P08465 | cytoplasm | - | MET2 | -
draw_prot_P08524 | 40.4829 prot_pool => prot_P08524 | cytoplasm | - | ERG20 | -
draw_prot_P08525 | 10.9744 prot_pool => prot_P08525 | cytoplasm | - | QCR8 | -
draw_prot_P08536 | 57.724 prot_pool => prot_P08536 | cytoplasm | - | MET3 | -
draw_prot_P08566 | 174.753 prot_pool => prot_P08566 | cytoplasm | - | ARO1 | -
draw_prot_P08678 | 227.832 prot_pool => prot_P08678 | cytoplasm | - | CYR1 | -
draw_prot_P08679 | 51.4128 prot_pool => prot_P08679 | cytoplasm | - | CIT2 | -
draw_prot_P09201 | 38.2622 prot_pool => prot_P09201 | cytoplasm | - | FBP1 | -
draw_prot_P09368 | 53.2709 prot_pool => prot_P09368 | cytoplasm | - | PUT1 | -
draw_prot_P09436 | 122.982 prot_pool => prot_P09436 | cytoplasm | - | ILS1 | -
draw_prot_P09440 | 106.216 prot_pool => prot_P09440 | cytoplasm | - | MIS1 | -
draw_prot_P09457 | 22.8141 prot_pool => prot_P09457 | cytoplasm | - | ATP5 | -
draw_prot_P09624 | 54.0093 prot_pool => prot_P09624 | cytoplasm | - | LPD1 | -
draw_prot_P09938 | 46.1468 prot_pool => prot_P09938 | cytoplasm | - | RNR2 | -
draw_prot_P09950 | 59.3617 prot_pool => prot_P09950 | cytoplasm | - | HEM1 | -
draw_prot_P0CH63 | 25.1522 prot_pool => prot_P0CH63 | cytoplasm | - | DDI3 | -
r_4210No1: urea hydro-lyase (cyanamide-forming) (No1) | pmet_r_4210 + 2.9551e-10 prot_P0CH63 => H2O + Cyanamide | cytoplasm | - | DDI3 | -
arm_r_4210_REV: urea hydro-lyase (cyanamide-forming) (reversible) (arm) | H2O + Cyanamide => pmet_r_4210_REV | cytoplasm | - | DDI3 or DDI2 | -
r_4210_REVNo1: urea hydro-lyase (cyanamide-forming) (reversible) (No1) | 2.9551e-10 prot_P0CH63 + pmet_r_4210_REV => urea | cytoplasm | - | DDI3 | -
r_1273_REV: urea transport (reversible) | 2 H+ [cytoplasm] + urea [cytoplasm] => 2 H+ [extracellular] + urea [extracellular] | several | - | DUR3 | -
r_1273: urea transport | 2 H+ [extracellular] + urea [extracellular] => 2 H+ [cytoplasm] + urea [cytoplasm] | several | - | DUR3 | -
arm_r_4210: urea hydro-lyase (cyanamide-forming) (arm) | urea => pmet_r_4210 | cytoplasm | - | DDI3 or DDI2 | -
r_4210No2: urea hydro-lyase (cyanamide-forming) (No2) | pmet_r_4210 + 2.9551e-10 prot_P0CH64 => H2O + Cyanamide | cytoplasm | - | DDI2 | -
r_4210_REVNo2: urea hydro-lyase (cyanamide-forming) (reversible) (No2) | 2.9551e-10 prot_P0CH64 + pmet_r_4210_REV => urea | cytoplasm | - | DDI2 | -
draw_prot_P0CH64 | 25.1522 prot_pool => prot_P0CH64 | cytoplasm | - | DDI2 | -
draw_prot_P0CW40 | 68.6978 prot_pool => prot_P0CW40 | cytoplasm | - | IMA3 | -
draw_prot_P0CW41 | 68.6978 prot_pool => prot_P0CW41 | cytoplasm | - | IMA4 | -
draw_prot_P0CX08 | 56.4696 prot_pool => prot_P0CX08 | cytoplasm | - | DSF1 | -
r_4183No1: D-Mannitol:NAD+ 2-oxidoreductase (No1) | pmet_r_4183 + 2.3304e-08 prot_P0CX08 => D-fructose + H+ + NADH | cytoplasm | - | DSF1 | -
r_4168: Probable metabolite transport protein YBR241C | D-fructose [cytoplasm] => D-fructose [vacuole] | several | - | VVS1 or VPS73 | -
r_4168_REV: Probable metabolite transport protein YBR241C (reversible) | D-fructose [vacuole] => D-fructose [cytoplasm] | several | - | VVS1 or VPS73 | -
r_4283No1: ATP:D-fructose 6-phosphotransferase (No1) | ATP + D-fructose + 4.4587e-06 prot_Q06204 => ADP + H+ + beta-D-Fructose 6-phosphate | cytoplasm | - | NGK1 | -
r_4282No1: ATP:D-fructose-6-phosphate 2-phosphotransferase (No1) | ATP + beta-D-Fructose 6-phosphate + 0.00062143 prot_Q06137 => ADP + beta-D-fructose 2,6-bisphosphate + H+ | cytoplasm | - | YLR345W | -
arm_r_4183_REV: D-Mannitol:NAD+ 2-oxidoreductase (reversible) (arm) | D-fructose + H+ + NADH => pmet_r_4183_REV | cytoplasm | - | DSF1 or MAN2 | -
r_4183_REVNo1: D-Mannitol:NAD+ 2-oxidoreductase (reversible) (No1) | 3.0193e-07 prot_P0CX08 + pmet_r_4183_REV => NAD + Mannitol | cytoplasm | - | DSF1 | -
arm_r_4183: D-Mannitol:NAD+ 2-oxidoreductase (arm) | NAD + Mannitol => pmet_r_4183 | cytoplasm | - | DSF1 or MAN2 | -
r_4183No2: D-Mannitol:NAD+ 2-oxidoreductase (No2) | pmet_r_4183 + 2.3304e-08 prot_P0CX09 => D-fructose + H+ + NADH | cytoplasm | - | MAN2 | -
r_4317_REVNo1: sucrose glucohydrolase (reversible) (No1) | D-fructose + D-glucose + 2.1533e-06 prot_Q08295 => H2O + sucrose | cytoplasm | - | IMA2 | -
r_4586: stachyose synthase | sucrose + stachyose => 2 raffinose | cytoplasm | 2.4.1.- | - | -
r_4317No1: sucrose glucohydrolase (No1) | H2O + sucrose + 5.0505e-06 prot_Q08295 => D-fructose + D-glucose | cytoplasm | - | IMA2 | -
r_1805: glucose transport, vacuolar | D-glucose [cytoplasm] => D-glucose [vacuole] | several | - | VVS1 or VPS73 | -
r_1805_REV: glucose transport, vacuolar (reversible) | D-glucose [vacuole] => D-glucose [cytoplasm] | several | - | VVS1 or VPS73 | -
r_4390_REV: beta-glucosidase (methyl-alpha-D-glucoside) (reversible) | D-glucose + methanol => H2O + methyl alpha-D-glucopyranoside | cytoplasm | 3.2.1.21 | - | -
r_4390: beta-glucosidase (methyl-alpha-D-glucoside) | H2O + methyl alpha-D-glucopyranoside => D-glucose + methanol | cytoplasm | 3.2.1.21 | - | -
r_4235No1: ATP:D-glucose 6-phosphotransferase (No1) | ATP + D-glucose + 1.8618e-07 prot_Q04409 => ADP + D-glucose 6-phosphate | cytoplasm | - | EMI2 | -
r_4453_REV: D-glucose 6-phosphate transport (reversible) | D-glucose 6-phosphate [cytoplasm] => D-glucose 6-phosphate [extracellular] | several | - | - | -
r_4453: D-glucose 6-phosphate transport | D-glucose 6-phosphate [extracellular] => D-glucose 6-phosphate [cytoplasm] | several | - | - | -
r_4318_REVNo1: Isomaltose 6-alpha-D-glucanohydrolase (reversible) (No1) | D-glucose + alpha-D-Glucose + 2.1533e-06 prot_Q08295 => H2O + Isomaltose | cytoplasm | - | IMA2 | -
r_4318No1: Isomaltose 6-alpha-D-glucanohydrolase (No1) | H2O + Isomaltose + 2.6969e-06 prot_Q08295 => D-glucose + alpha-D-Glucose | cytoplasm | - | IMA2 | -
r_4319_REVNo1: Dextrin 6-alpha-D-glucanohydrolase (reversible) (No1) | 2 D-glucose + 2.1533e-06 prot_Q08295 => 2 H2O + Dextrin | cytoplasm | - | IMA2 | -
r_4319No1: Dextrin 6-alpha-D-glucanohydrolase (No1) | 2 H2O + Dextrin + 2.1533e-06 prot_Q08295 => 2 D-glucose | cytoplasm | - | IMA2 | -
r_4285No1: ATP:alpha-D-glucose 6-phosphotransferase (No1) | ATP + alpha-D-Glucose + 4.4587e-06 prot_Q06204 => ADP + H+ + alpha-D-Glucose 6-phosphate | cytoplasm | - | NGK1 | -
r_4288No1: alpha-D-Glucose 6-phosphate ketol-isomerase (No1) | alpha-D-Glucose 6-phosphate + 1.4245e-07 prot_Q03161 => beta-D-Glucose 6-phosphate | cytoplasm | - | YMR099C | -
r_4288_REVNo1: alpha-D-Glucose 6-phosphate ketol-isomerase (reversible) (No1) | beta-D-Glucose 6-phosphate + 6.2282e-07 prot_Q03161 => alpha-D-Glucose 6-phosphate | cytoplasm | - | YMR099C | -
r_4338_REVNo1: Oligo-1,6-glucosidase IMA2 (EC 3.2.1.10) (Alpha-glucosidase) (Isomaltase 2) (reversible) (No1) | 2 alpha-D-Glucose + 2.1533e-06 prot_Q08295 => H2O + Starch | cytoplasm | - | IMA2 | -
r_4338No1: Oligo-1,6-glucosidase IMA2 (EC 3.2.1.10) (Alpha-glucosidase) (Isomaltase 2) (No1) | H2O + Starch + 2.1533e-06 prot_Q08295 => 2 alpha-D-Glucose | cytoplasm | - | IMA2 | -
r_4391: Methanol diffusion | methanol [cytoplasm] => methanol [extracellular] | several | - | - | -
r_4392_REV: alpha-Methyl-D-glucoside transport via proton symport (reversible) | H+ [cytoplasm] + methyl alpha-D-glucopyranoside [cytoplasm] => H+ [extracellular] + methyl alpha-D-glucopyranoside [extracellular] | several | - | - | -
r_4392: alpha-Methyl-D-glucoside transport via proton symport | H+ [extracellular] + methyl alpha-D-glucopyranoside [extracellular] => H+ [cytoplasm] + methyl alpha-D-glucopyranoside [cytoplasm] | several | - | - | -
r_4183_REVNo2: D-Mannitol:NAD+ 2-oxidoreductase (reversible) (No2) | 3.0193e-07 prot_P0CX09 + pmet_r_4183_REV => NAD + Mannitol | cytoplasm | - | MAN2 | -
draw_prot_P0CX09 | 56.4696 prot_pool => prot_P0CX09 | cytoplasm | - | MAN2 | -
draw_prot_P0CX10 | 47.3271 prot_pool => prot_P0CX10 | cytoplasm | - | ERR1 | -
draw_prot_P0CX11 | 47.3271 prot_pool => prot_P0CX11 | cytoplasm | - | ERR2 | -
draw_prot_P0CX77 | 38.6862 prot_pool => prot_P0CX77 | cytoplasm | - | ASP3-2 | -
r_0680No2: L-asparaginase (No2) | pmet_r_0680 [extracellular] + 8.7078e-05 prot_P0CX77 [cytoplasm] => ammonium [extracellular] + L-aspartate [extracellular] | several | - | ASP3-2 | -
draw_prot_P0CX78 | 38.6862 prot_pool => prot_P0CX78 | cytoplasm | - | ASP3-3 | -
r_0680No3: L-asparaginase (No3) | pmet_r_0680 [extracellular] + 8.7078e-05 prot_P0CX78 [cytoplasm] => ammonium [extracellular] + L-aspartate [extracellular] | several | - | ASP3-3 | -
draw_prot_P0CX79 | 38.6862 prot_pool => prot_P0CX79 | cytoplasm | - | ASP3-4 | -
r_0680No4: L-asparaginase (No4) | pmet_r_0680 [extracellular] + 8.7078e-05 prot_P0CX79 [cytoplasm] => ammonium [extracellular] + L-aspartate [extracellular] | several | - | ASP3-4 | -
draw_prot_P0CZ17 | 38.6862 prot_pool => prot_P0CZ17 | cytoplasm | - | ASP3-1 | -
r_0680No1: L-asparaginase (No1) | pmet_r_0680 [extracellular] + 8.7078e-05 prot_P0CZ17 [cytoplasm] => ammonium [extracellular] + L-aspartate [extracellular] | several | - | ASP3-1 | -
draw_prot_P10127 | 41.1416 prot_pool => prot_P10127 | cytoplasm | - | ADH4 | -
draw_prot_P10174 | 6.9323 prot_pool => prot_P10174 | cytoplasm | - | COX7 | -
draw_prot_P10356 | 49.4898 prot_pool => prot_P10356 | cytoplasm | - | YER152C | -
draw_prot_P10614 | 60.7196 prot_pool => prot_P10614 | cytoplasm | - | ERG11 | -
draw_prot_P10659 | 41.8179 prot_pool => prot_P10659 | cytoplasm | - | SAM1 | -
draw_prot_P10869 | 58.1091 prot_pool => prot_P10869 | cytoplasm | - | HOM3 | -
draw_prot_P10963 | 60.9826 prot_pool => prot_P10963 | cytoplasm | - | PCK1 | -
draw_prot_P11154 | 130.098 prot_pool => prot_P11154 | cytoplasm | - | PYC1 | -
draw_prot_P11325 | 101.919 prot_pool => prot_P11325 | cytoplasm | - | NAM2 | -
draw_prot_P11353 | 37.7112 prot_pool => prot_P11353 | cytoplasm | - | HEM13 | -
draw_prot_P11412 | 57.5209 prot_pool => prot_P11412 | cytoplasm | - | ZWF1 | -
draw_prot_P11491 | 63.0034 prot_pool => prot_P11491 | cytoplasm | - | PHO8 | -
draw_prot_P11986 | 59.6414 prot_pool => prot_P11986 | cytoplasm | - | INO1 | -
draw_prot_P12683 | 115.625 prot_pool => prot_P12683 | cytoplasm | - | HMG1 | -
draw_prot_P12684 | 115.691 prot_pool => prot_P12684 | cytoplasm | - | HMG2 | -
draw_prot_P12695 | 51.8176 prot_pool => prot_P12695 | cytoplasm | - | LAT1 | -